Sulfur relay system - Shewanella sp. LZH-2
KEGG pathway shel04122
Organism: Shewanella sp. LZH-2 (Prokaryotes > Bacteria > other Gammaproteobacteria > Shewanella)
Genes are placed on KEGG's reference pathway by orthology. The organism may not use every step.
Only part of this genome's gene assignments is listed here.
Class: Genetic Information Processing > Folding, sorting and degradation

Ubiquitin and ubiquitin-like proteins (Ubls) are signalling messengers that control many cellular functions, such as cell proliferation, apoptosis, and DNA repair. It is suggested that Ub-protein modification evolved from prokaryotic sulfurtransfer systems. Molybdenum cofactor (Moco) and thiamin are sulfur-containing cofactors whose biosynthesis includes a key sulfur transfer step that uses unique sulfur carrier proteins, MoaD and ThiS. Ubiquitin, MoaD, and ThiS are all structurally related proteins whose C-termini are activated through adenylation by homologous E1-like enzymes. s2T biosynthesis may share similar chemistry with Moco and thiamin synthesis. In Saccharomyces cerevisiae, Urm1 and Uba4 function as part of a ubl protein conjugation system, though they have sequence homology to bacterial sulfur-transfer enzymes and the ability to function in sulfur transfer.

Interactions and regulation (reference wiring, genes placed by orthology)
- Key: -> activation, -| inhibition, => induced expression, =| repressed expression, --- binding, -+- dissociation, ..> indirect effect, -/- lost interaction, ... state change.
- moaD --- moeB
- moaD -> moaE
- tusB -> tusC
- JM642_07910 [tusA] -> tusD
- tusD -> tusC

Genes
- mnmA (JM642_08765): tRNA-uridine 2-sulfurtransferase [K00566; EC 2.8.1.13]
- thiI (JM642_13795): tRNA uracil 4-sulfurtransferase [K03151; EC 2.8.1.4]
- thiS (JM642_10585): sulfur carrier protein [K03154]
- moaE (JM642_01560): molybdopterin synthase catalytic subunit [K03635; EC 2.8.1.12]
- moaD (JM642_01555): sulfur-carrier protein [K03636]
- moaC (JM642_01550): cyclic pyranopterin monophosphate synthase [K03637; EC 4.6.1.17]
- moaA (JM642_01545): GTP 3',8-cyclase [K03639; EC 4.1.99.22]
- moaA (JM642_19950): GTP 3',8-cyclase [K03639; EC 4.1.99.22]
- mog (JM642_00300): molybdopterin adenylyltransferase [K03831; EC 2.7.7.75]
- JM642_07910: sulfurtransferase TusA family protein [K04085; EC 2.8.1.-]
- tusD (JM642_10275): tRNA 2-thiouridine synthesizing protein D [K07235; EC 2.8.1.-]
- tusC (JM642_10280): tRNA 2-thiouridine synthesizing protein C [K07236]
- tusB (JM642_10285): tRNA 2-thiouridine synthesizing protein B [K07237]
- moeB (JM642_00595): molybdopterin-synthase adenylyltransferase [K21029; EC 2.7.7.80]
